One subsystem of Path2Models BMID000000141578, a genome-scale metabolic model of Anaeromyxobacter dehalogenans (strain 2CP-C): 12 reactions and 14 genes.
The model assigns no subsystems; reactions are grouped by the KEGG pathway of their KEGG reaction, so a group may be only a fragment of its pathway. Arrows are two-way because the pipeline did not curate directions.

- H(+) + NADH(2-) + (2E)-Octadecenoyl-[acp] <-> Octadecanoyl-[acyl-carrier protein] + NAD(+) in the intracellular. R07765 (EC 1.3.1.93), encoded by Adeh_3480.
- Oleoyl-[acyl-carrier protein] + 2 H2O + an oxidized electron acceptor <-> Octadecanoyl-[acyl-carrier protein] + AH2 + dioxygen in the intracellular. Acyl-[acyl-carrier-protein],hydrogen-donor:oxygen oxidoreductase (EC 1.14.19.2), encoded by Adeh_1717.
- 2 H2O + gamma-linolenoyl-CoA(4-) + an oxidized electron acceptor <-> AH2 + dioxygen + linoleoyl-CoA(4-) in the intracellular. Linoleoyl-CoA, hydrogen-donor:oxygen oxidoreductase (EC 1.14.19.3), encoded by MetaCyc_GI2Z_1029_MONOMER.
- 2 H(+) + 2 ferrocytochrome b5 + stearoyl-CoA(4-) + dioxygen <-> 2 ferricytochrome b5 + 2 H2O + oleoyl-CoA(4-) in the intracellular. steroyl-CoA,hydrogen-donor:oxygen oxidoreductase (EC 1.14.19.1), encoded by Adeh_1717.
- H2O + (2E)-Octadecenoyl-[acp] <-> 3-Hydroxyoctadecanoyl-[acp] in the intracellular. R07764 (EC 4.2.1.134), encoded by Adeh_1084.
- H(+) + 3-Oxostearoyl-[acp] + NADPH <-> 3-Hydroxyoctadecanoyl-[acp] + NADP(+) in the intracellular. R07763 (EC 1.1.1.100), encoded by Adeh_2748 or Adeh_2760 or Adeh_3141.
- H(+) + 3-oxooctadecanoyl-CoA(4-) + NADPH <-> 3-hydroxyoctadecanoyl-CoA(4-) + NADP(+) in the intracellular. R07759 (EC 1.1.1.-, 1.1.1.211, 1.1.1.330), encoded by Adeh_2748 or Adeh_2760 or Adeh_3141.
- H2O + trans-2-octadecenoyl-CoA(4-) <-> 3-hydroxyoctadecanoyl-CoA(4-) in the intracellular. R07760 (EC 4.2.1.-, 4.2.1.134, 4.2.1.17, 4.2.1.74), no gene assigned.
- CO(2) + 3-Oxostearoyl-[acp] + holo-[acyl-carrier protein] <-> carboxyacetyl-[acyl-carrier protein] + palmitoyl-[acyl-carrier protein] in the intracellular. R07762 (EC 2.3.1.179, 2.3.1.199, 2.3.1.41), encoded by Adeh_2746.
- H2O + (2E,6Z,9Z,12Z,15Z,18Z)-Tetracosahexa-2,6,9,12,15,18-enoyl-CoA <-> (6Z,9Z,12Z,15Z,18Z)-3-Hydroxytetracosapenta-6,9,12,15,18-enoyl-CoA in the intracellular. R07951 (EC 4.2.1.-), encoded by Adeh_0408.
- H2O + (2E,6Z,9Z,12Z,15Z,18Z,21Z)-Tetracosahepta-2,6,9,12,15,18,21-enoyl- CoA <-> (6Z,9Z,12Z,15Z,18Z,21Z)-3-Hydroxytetracosahexa-6,9,12,15,18,21- enoyl-CoA in the intracellular. R07935 (EC 4.2.1.-, 4.2.1.74), encoded by Adeh_0408.
- H2O + palmitoyl-CoA <-> H(+) + palmitate + CoA in the intracellular. Palmitoyl-CoA hydrolase (EC 3.1.2.2, 3.1.2.22), encoded by Adeh_0925 or Adeh_1165 or Adeh_2345 or Adeh_2359 or Adeh_2886.

Subsystem: Biosynthesis of unsaturated fatty acids